Tryptophan metabolism in Homo sapiens
Subsystem of ENGRO 2 (CompBtBs/FalseDiscoveriesAnalysis), a genome-scale metabolic model of Homo sapiens. It holds 13 reactions and 9 genes.
The model file names no subsystems; reactions are grouped by the subsystem or pathway that their identifiers have in BiGG, VMH, KEGG or MetaCyc, so a group may be only a fragment of its pathway.

1. 3-Hydroxybutanoyl-CoA:NAD+ oxidoreductase, mitochondria, EC 1.1.1.35
   3hydroxybutanoylCoAm + NADm <-> acetoAcCoAm + Hm + NADHm  (mitochondrium)

2. mACAT_backward, EC 2.3.1.9
   acetoAcCoAm + CoAm -> 2 acetylCoAm  (mitochondrium)
   Genes: ACAT1 or (HADHA and HADHB)

3. Glutaryl-CoA dehydrogenase (mitochondria), EC 1.3.8.6, 1.3.99.7
   FADm + glutarylCoAm + Hm -> crotonylCoAm + CO2m + FADH2m  (mitochondrium)
   Genes: GCDH

4. L Tryptophanoxygen 2 3 oxidoreductase  decyclizing, EC 1.13.11.11, 1.13.11.52
   O2c + tryptophanc -> NformylLkynureninec  (cytosol)

5. N Formyl L kynurenine amidohydrolase, EC 3.5.1.9
   NformylLkynureninec + H2Oc -> Lkynureninec + formatec + Hc  (cytosol)

6. Kynureninase, EC 3.7.1.3
   Lkynureninec + H2Oc -> alaninec + anthc + Hc  (cytosol)
   Genes: KYNU

7. Kynurenine 3 monooxygenase, EC 1.14.13.9
   Lkynureninec + Hc + NADPHc + O2c -> H2Oc + 3hydroxyLkynureninec + NADPc  (cytosol)
   Genes: KMO

8. 3 Hydroxy L kynurenine hydrolase, EC 3.7.1.3
   H2Oc + 3hydroxyLkynureninec -> 3hydroxyanthranilatec + alaninec  (cytosol)
   Genes: KYNU

9. 3 hydroxyanthranilate 3 4 dioxygenase, EC 1.13.11.6
   3hydroxyanthranilatec + O2c -> cmusac + Hc  (cytosol)
   Genes: HAAO

10. Picolinic acid decarboxylase, EC 4.1.1.45
   cmusac + Hc -> 2aminomuconate6semialdehydec + CO2c  (cytosol)
   Genes: ACMSD

11. AM6SADH, EC 1.2.1.32
   2aminomuconate6semialdehydec + H2Oc + NADc <-> 2aminomuconatec + 2 Hc + NADHc  (cytosol)

12. 2-aminomuconate reductase, EC 1.5.1.-
   2aminomuconatec + H2Oc + Hc + NADPHc -> 2oxoadipatec + NADPc + NH3c  (cytosol)

13. Transport2Oxoadp
   2oxoadipatec [cytosol] + AKGm [mitochondrium] <-> 2oxoadipatem [mitochondrium] + AKGc [cytosol]
   Genes: SLC25A21

Genes: GCDH, KYNU, KMO, HAAO, ACMSD, SLC25A21, ACAT1, HADHA, HADHB